Pathway: Xylene degradation - Escherichia coli O17:K52:H18 UMN026 (ExPEC)
KEGG pathway eum00622
Organism: Escherichia coli O17:K52:H18 UMN026 (ExPEC) (Prokaryotes > Bacteria > Enterobacteria > Escherichia)
Genes are placed on KEGG's reference pathway by orthology. The organism may not use every step.
Class: Metabolism > Xenobiotics biodegradation and metabolism

[Reactions]
- 2-Hydroxy-2,4-pentadienoate => 4-Hydroxy-2-oxopentanoate. 2-Hydroxy-2,4-pentadienoate + H2O <=> 4-Hydroxy-2-oxopentanoate (R02601, EC 4.2.1.80). Catalysed by 2-keto-4-pentenoate hydratase: mhpD (ECUMN_0393).
- 4-Hydroxy-2-oxopentanoate => Pyruvate + Acetaldehyde. Acetaldehyde + Pyruvate <=> 4-Hydroxy-2-oxopentanoate (R00750, EC 4.1.3.39). Catalysed by 4-hydroxy 2-oxovalerate aldolase: mhpE (ECUMN_0395).
- Acetaldehyde <=> Acetyl-CoA. Acetaldehyde + CoA + NAD+ <=> Acetyl-CoA + NADH + H+ (R00228, EC 1.2.1.10). Catalysed by acetaldehyde dehydrogenase: mhpF (ECUMN_0394).

[Compounds on the reference map, across all species]
Pyruvate; Acetyl-CoA; Acetaldehyde; Propanoyl-CoA; Propanal; 2-Hydroxy-2,4-pentadienoate; Toluate; 2,3-Dihydroxytoluene; 4-Hydroxy-2-oxopentanoate; 2-Hydroxy-6-keto-2,4-heptadienoate; p-Cymene; p-Cumic alcohol; 4-Isopropylbenzaldehyde; p-Cumate; cis-2,3-Dihydroxy-2,3-dihydro-p-cumate; 2,3-Dihydroxy-p-cumate; 2-Hydroxy-3-carboxy-6-oxo-7-methylocta-2,4-dienoate; 2-Hydroxy-6-oxo-7-methylocta-2,4-dienoate; 1,6-Dihydroxy-5-methylcyclohexa-2,4-dienecarboxylate; cis-1,2-Dihydroxy-4-methylcyclohexa-3,5-diene-1-carboxylate; 4-Methylcatechol; 1,2-Dihydroxy-6-methylcyclohexa-3,5-dienecarboxylate; p-Xylene; 4-Methylbenzyl alcohol; p-Tolualdehyde; 2-Hydroxy-5-methyl-cis,cis-muconic semialdehyde; 4-Hydroxy-2-oxohexanoic acid; m-Xylene; 3-Methylbenzaldehyde; m-Methylbenzoate; o-Xylene; 2-Methylbenzyl alcohol; 2-Methylbenzaldehyde; o-Toluate; 3-Methylbenzyl alcohol; 2-Hydroxy-5-methyl-cis,cis-muconate; 2-Oxo-5-methyl-cis-muconate; 2-Hydroxy-cis-hex-2,4-dienoate

[Related pathways]
- Glycolysis / Gluconeogenesis; Citrate cycle (TCA cycle); Toluene degradation; Propanoate metabolism
